# Cardiolipin Biosynthesis CL(14:0/14:1(11Z)/16:1(9Z)/18:0) (SMP0007520, PW008378)

Organism: Saccharomyces cerevisiae
Category: Metabolite Pathway / Metabolic

## Description
The biosynthesis of cardiolipin (CL) begins in the endoplasmic reticulum. Glycerone phosphate interacts with an NADPH resulting in the release of NADP and glycerol 3-phosphate. Glycerol 3-phosphate reacts with glycerol-3-phosphate O-acyltransferase resulting in the release of 1-acyl-sn-glycerol 3-phosphate (lysophosphatidic acid or LysoPA). The resulting compound reacts with an acyl-CoA via lysophosphatidate acyltransferase, resulting in the release of a phosphatidic acid (PA or 1,2-diacyl-sn-glycerol 3-phosphate). Phosphatidic acid is transported to the mitochondrial outer membrane. Once in, it gets transported into the mitochondrial inner membrane. The phosphatidic acid reacts with cytidine triphosphate through a phosphatidate cytidyltransferase resulting in the release of a CDP-diacylglycerol (CDP-DG). The resulting compound reacts with a glycerol 3-phosphate through a CDP-diacylglycerol-glycerol-3-phosphate 3-phosphatidyltransferase resulting in the release of cytidine monophosphate and phosphatidylglycerophosphate (PGP). PGP reacts with phosphatidylglycerophosphatase GEP4 resulting in the release of phosphatidylglycerol (PG). PG reacts with a CDP-DG through a cardiolipin synthase resulting in the release of CL and cytidine monophosphate. Cardiolipin remodelling begins with the removal of an acyl chain to form 1-monolysocardiolipin (1-MLCL) via the lipase Cld1p. This is followed by the enzyme Taz1p transferring an acyl chain from a phospholipid (e.g. phosphatidylcholine) to reform cardiolipin.

## Reactions and transport
1. Hydrogen Ion + Glycerone phosphate + NADPH => NADP + Glycerol 3-phosphate
2. (2E)-Hexadecenoyl-CoA + Glycerol 3-phosphate => Coenzyme A + 1-palmitoylglycerol 3-phosphate; catalysed by Glycerol-3-phosphate O-acyltransferase (GPT2, SCT1)
3. Palmityl-CoA + 1-palmitoylglycerol 3-phosphate => Coenzyme A + PA(14:0/14:1(11Z)); catalysed by oleoyl-CoA: lysophosphatidate acyltransferase (LOA1, ALE1, TGL4, SLC1, TGL5)
4. Transport: PA(14:0/14:1(11Z)) [Mitochondrial Outer Membrane] => PA(14:0/14:1(11Z)) [Inner Membrane]; transporter: Ups1/Mdm35p heterodimer (UPS1, MDM35)
5. Transport: PA(14:0/14:1(11Z)) [Endoplasmic Reticulum] => PA(14:0/14:1(11Z)) [Mitochondrial Outer Membrane]; transporter: ERMES COMPLEX (MMM1, MDM12, MDM10, MDM34)
6. PA(14:0/14:1(11Z)) + Cytidine triphosphate + Hydrogen Ion => CDP-DG(14:0/14:1(11Z)) + Pyrophosphate; catalysed by Phosphatidate cytidylyltransferase (CDS1, TAM41); EC 2.7.7.41
7. CDP-DG(14:0/14:1(11Z)) + Glycerol 3-phosphate => Cytidine monophosphate + PGP(16:0/16:0) + Hydrogen Ion; catalysed by CDP-diacylglycerol--glycerol-3-phosphate 3-phosphatidyltransferase (PGS1); EC 2.7.8.5
8. Water + PGP(16:0/16:0) => PG(16:0/16:0) + Phosphate; catalysed by Phosphatidylglycerophosphatase GEP4, mitochondrial (GEP4); EC 3.1.3.27
9. PG(16:0/16:0) + CDP-DG(16:1(9Z)/18:0) => Cytidine monophosphate + Hydrogen Ion + CL(14:0/14:1(11Z)/16:1(9Z)/18:0); catalysed by Cardiolipin synthase (CMP-forming) (CRD1); EC 2.7.8.41
10. CL(14:0/14:1(11Z)/16:1(9Z)/18:0) => CL(14:0/14:1(11Z)/16:1(9Z)/18:0) (the change is not specified)
11. CL(14:0/14:1(11Z)/16:1(9Z)/18:0) => 1-MLCL(0:0/16:0/16:0/16:0); catalysed by lipase Cldp1 (CENPK1137D_3078)
12. 1-MLCL(0:0/16:0/16:0/16:0) => 2-MLCL(16:0/16:0/16:0/0:0)
13. 2-MLCL(16:0/16:0/16:0/0:0) => 2-MLCL(16:0/16:0/16:0/0:0) (the change is not specified)
14. 2-MLCL(16:0/16:0/16:0/0:0) => CL(14:0/14:1(11Z)/16:1(9Z)/18:0); catalysed by transacylase Taz1p (CENPK1137D_1833)

## Proteins
Glycerol-3-phosphate O-acyltransferase 2 (GPT2, P36148); Glycerol-3-phosphate O-acyltransferase 1 (SCT1, P32784); acyl-CoA:lyso-phospholipid acyltransferase (ALE1, Q08548); Probable 1-acyl-sn-glycerol-3-phosphate acyltransferase (SLC1, P33333); Lipase 4 (TGL4, P36165); Lysophosphatidic acid:oleoyl-CoA acyltransferase 1 (LOA1, Q06508); Lipase 5 (TGL5, Q12043); CDP-diacylglycerol--glycerol-3-phosphate 3-phosphatidyltransferase (PGS1, P25578); Phosphatidate cytidylyltransferase, mitochondrial (TAM41, P53230); Phosphatidylglycerophosphatase GEP4, mitochondrial (GEP4, P38812); Protein UPS1, mitochondrial (UPS1, Q05776); Mitochondrial distribution and morphology protein 34 (MDM34, P53083); Phosphatidate cytidylyltransferase (CDS1, P38221); Mitochondrial distribution and morphology protein 35 (MDM35, O60200); Maintenance of mitochondrial morphology protein 1 (MMM1, P41800); Mitochondrial distribution and morphology protein 10 (MDM10, P18409); Mitochondrial distribution and morphology protein 12 (MDM12, Q92328); Cardiolipin synthase (CMP-forming) (CRD1, Q07560); lipase Cldp1 (CENPK1137D_3078, N1P9W4); transacylase Taz1p (CENPK1137D_1833, N1NWI7)

## Metabolites
(2E)-Hexadecenoyl-CoA; 1-MLCL(0:0/16:0/16:0/16:0); 1-palmitoylglycerol 3-phosphate; 2-MLCL(16:0/16:0/16:0/0:0); CDP-DG(14:0/14:1(11Z)); CDP-DG(16:1(9Z)/18:0); CL(14:0/14:1(11Z)/16:1(9Z)/18:0); Coenzyme A; Cytidine monophosphate; Cytidine triphosphate; Glycerol 3-phosphate; Glycerone phosphate; Hydrogen Ion; NADP; NADPH; PA(14:0/14:1(11Z)); PG(16:0/16:0); PGP(16:0/16:0); Palmityl-CoA; Phosphate; Pyrophosphate; Water

## References
PMID 8196651, PMID 7961476, PMID 15210723, PMID 7476212, PMID 8789261, PMID 9169874, PMID 11544256, PMID 8196765, PMID 24374639, PMID 7608137, PMID 1332308, PMID 8972579, PMID 8203164